One subsystem of Path2Models BMID000000140562, a genome-scale metabolic model of Geobacter sulfurreducens (strain ATCC 51573 / DSM 12127 / PCA): 2 reactions and 5 genes.
The model assigns no subsystems; reactions are grouped by the KEGG pathway of their KEGG reaction, so a group may be only a fragment of its pathway. Arrows are two-way because the pipeline did not curate directions.

1. L-Phenylalanine:2-oxoglutarate aminotransferase, EC 2.6.1.1, 2.6.1.24, 2.6.1.42, 2.6.1.5, 2.6.1.57, 2.6.1.58, 2.6.1.60, 2.6.1.7, 2.6.1.9
   2-oxoglutarate + L-phenylalanine <=> keto-phenylpyruvate + L-glutamate  (intracellular)
   Genes: GSU3099 or GSU1061 or GSU1242 or MetaCyc_GH27_1068_MONOMER or MetaCyc_GH27_1251_MONOMER

2. L-phenylalanine:pyruvate aminotransferase, EC 2.6.1.58
   pyruvate + L-phenylalanine <=> keto-phenylpyruvate + L-alanine zwitterion  (intracellular)
   Genes: GSU1061 or GSU1242 or GSU3099

Genes: GSU3099, GSU1061, GSU1242, MetaCyc_GH27_1068_MONOMER, MetaCyc_GH27_1251_MONOMER

Subsystem: Tropane, piperidine and pyridine alkaloid biosynthesis